YL31 (AGStecher/OMM12-Resource): genome-scale metabolic model of Flavonifractor plautii
File flavonifractor_plautii_YL31_model.xml in the GitHub repository AGStecher/OMM12-Resource.
gapseq version: 1.4.0 a0b13801; Sequence DB md5sum: 954ab58 (2024-11-06, Bacteria)

The model has 1761 reactions, 1512 metabolites and 475 genes. Metabolites by compartment: cytosol 1349, extracellular space 152, periplasm 11.

Subsystems (reactions, genes):
- Reactions with no subsystem: 366, 75
- Exchange and demand reactions: 153, 0
- oleate beta-oxidation: 71, 10
- valproate beta-oxidation: 66, 8
- anteiso-branched-chain fatty acid biosynthesis: 66, 8
- odd iso-branched-chain fatty acid biosynthesis: 66, 8
- even iso-branched-chain fatty acid biosynthesis: 66, 8
- 2-methyl-branched fatty acid beta-oxidation: 65, 8
- palmitate biosynthesis II (type II fatty acid synthase): 64, 5
- stearate biosynthesis II (bacteria and plants): 64, 5
- palmitoleate biosynthesis I (from (5Z)-dodec-5-enoate): 63, 5
- platensimycin biosynthesis: 62, 8
- fatty acid elongation -- saturated: 62, 4
- mycolate biosynthesis: 61, 5
- serotonin degradation: 60, 7
- noradrenaline and adrenaline degradation: 60, 7
- fatty acid beta-oxidation I: 60, 6
- fatty acid beta-oxidation II (peroxisome): 60, 6
- benzoyl-CoA biosynthesis: 60, 6
- fatty acid beta-oxidation VI (peroxisome): 60, 6
- streptorubin B biosynthesis: 59, 4
- (5Z)-dodecenoate biosynthesis I: 57, 4
- 8-amino-7-oxononanoate biosynthesis I: 57, 4
- gondoate biosynthesis (anaerobic): 57, 4
- oleate biosynthesis IV (anaerobic): 57, 4
- (5Z)-dodecenoate biosynthesis II: 57, 4
- PWY-8279: 55, 5
- (8E,10E)-dodeca-8,10-dienol biosynthesis: 54, 8
- tetradecanoate biosynthesis (mitochondria): 54, 5
- cis-vaccenate biosynthesis: 52, 5
- pyrimidine deoxyribonucleotides de novo biosynthesis I: 50, 12
- stearate biosynthesis IV: 50, 4
- phytol degradation: 49, 8
- fatty acid salvage: 49, 6
- pyrimidine deoxyribonucleotides de novo biosynthesis III: 48, 11
- octanoyl-[acyl-carrier protein] biosynthesis (mitochondria, yeast): 48, 4
- ethanol degradation II: 45, 6
- heterolactic fermentation: 44, 17
- L-tryptophan degradation X (mammalian, via tryptamine): 44, 3
- adipate biosynthesis: 44, 6
- adipate degradation: 44, 6
- glycolysis I (from glucose 6-phosphate): 43, 13
- putrescine degradation III: 43, 2
- dopamine degradation: 43, 2
- aromatic biogenic amine degradation (bacteria): 43, 2
- glycolysis III (from glucose): 42, 12
- phenylacetate degradation I (aerobic): 42, 6
- benzoyl-CoA degradation I (aerobic): 42, 6
- stearate biosynthesis III (fungi): 42, 4
- cholesterol degradation to androstenedione I (cholesterol oxidase): 41, 6
- cholesterol degradation to androstenedione II (cholesterol dehydrogenase): 41, 6
- docosahexaenoate biosynthesis III (6-desaturase, mammals): 41, 5
- (4Z,7Z,10Z,13Z,16Z)-docosapentaenoate biosynthesis (6-desaturase): 41, 5
- methyl ketone biosynthesis (engineered): 41, 2
- palmitate biosynthesis I (type I fatty acid synthase): 40, 5
- glycolysis II (from fructose 6-phosphate): 39, 11
- 8-amino-7-oxononanoate biosynthesis IV: 39, 3
- 4-hydroxybenzoate biosynthesis III (plants): 38, 5
- androstenedione degradation: 38, 5
- androstenedione degradation II (anaerobic): 38, 5
- pyruvate fermentation to hexanol (engineered): 37, 9
- pyruvate fermentation to isobutanol (engineered): 36, 13
- glycolysis IV (plant cytosol): 36, 13
- 3-hydroxypropanoate/4-hydroxybutanate cycle: 36, 17
- pyrimidine deoxyribonucleotides de novo biosynthesis IV: 35, 11
- pyrimidine deoxyribonucleotides biosynthesis from CTP: 35, 11
- pyrimidine deoxyribonucleotides de novo biosynthesis II: 35, 5
- fatty acid biosynthesis initiation (type I): 35, 7
- phenylethanol biosynthesis: 35, 6
- salidroside biosynthesis: 35, 6
- Spodoptera littoralis pheromone biosynthesis: 35, 6
- stachyose degradation: 34, 3
- pyruvate fermentation to butanol I: 33, 14
- sphingosine and sphingosine-1-phosphate metabolism: 33, 7
- ethanol degradation IV: 32, 2
- mitochondrial NADPH production (yeast): 32, 2
- 1,3-propanediol biosynthesis (engineered): 32, 9
- dZTP biosynthesis: 31, 4
- L-glutamate degradation V (via hydroxyglutarate): 31, 16
- L-isoleucine degradation I: 31, 10
- pyruvate fermentation to butanoate: 30, 14
- melibiose degradation: 30, 1
- MUC-GLYCAN DEG: 30, 1
- methylaspartate cycle: 29, 9
- detoxification of reactive carbonyls in chloroplasts: 29, 2
- ethanol degradation III: 28, 1
- reductive TCA cycle I: 28, 8
- TCA cycle VII (acetate-producers): 28, 9
- TCA cycle I (prokaryotic): 28, 7
- propanoate fermentation to 2-methylbutanoate: 28, 11
- partial TCA cycle (obligate autotrophs): 27, 7
- TCA cycle VI (Helicobacter): 27, 7
- octane oxidation: 26, 1
- histamine degradation: 26, 2
- fatty acid alpha-oxidation II: 26, 1
- ceramide degradation by alpha-oxidation: 26, 1
- ceramide and sphingolipid recycling and degradation (yeast): 26, 1
- methylglyoxal degradation III: 26, 2
- L-arabinose degradation II: 26, 2
- D-galactose degradation IV: 26, 2
- D-arabinose degradation V: 26, 2
- BIFIDOSHUNT2: 25, 10
- glutaryl-CoA degradation: 25, 10
- pyruvate fermentation to butanol II (engineered): 25, 10
- fatty acid alpha-oxidation I (plants): 25, 1
- alkane oxidation: 25, 1
- hypotaurine degradation: 25, 1
- limonene degradation IV (anaerobic): 25, 1
- TCA cycle IV (2-oxoglutarate decarboxylase): 25, 8
- TCA cycle V (2-oxoglutarate synthase): 25, 7
- 3-methylbutanol biosynthesis (engineered): 25, 10
- PWY-8427: 25, 2
- petroselinate biosynthesis: 25, 4
- glycogen degradation I: 24, 4
- Bifidobacterium shunt: 24, 10
- gluconeogenesis III: 24, 13
- L-phenylalanine degradation III: 24, 8
- homocysteine and cysteine interconversion: 24, 3
- L-isoleucine biosynthesis I (from threonine): 23, 11
- PWY-8404: 23, 9
- butanol and isobutanol biosynthesis (engineered): 22, 12
- gluconeogenesis I: 22, 14
- Entner-Doudoroff pathway III (semi-phosphorylative): 22, 8
- ethanolamine utilization: 22, 12
- pyruvate fermentation to ethanol III: 22, 8
- pyrimidine ribonucleosides salvage I: 22, 1
- L-tyrosine degradation III: 22, 7
- L-tryptophan degradation V (side chain pathway): 22, 6
- (S)-propane-1,2-diol degradation: 22, 13
- sitosterol degradation to androstenedione: 22, 5
- unsaturated, even numbered fatty acid beta-oxidation: 22, 1
- L-isoleucine biosynthesis III: 21, 9
- L-valine biosynthesis: 21, 9
- adenosine deoxyribonucleotides de novo biosynthesis II: 21, 3
- guanosine deoxyribonucleotides de novo biosynthesis II: 21, 3
- glycolysis V (Pyrococcus): 21, 9
- pyruvate fermentation to ethanol I: 21, 8
- acetylene degradation: 21, 9
- (R)- and (S)-3-hydroxybutanoate biosynthesis (engineered): 21, 7
- 2-methylpropene degradation: 21, 7
- methyl tert-butyl ether degradation: 21, 7
- reductive TCA cycle II: 21, 8
- L-phenylalanine degradation IV (mammalian, via side chain): 21, 3
- L-valine degradation II: 21, 6
- L-leucine degradation III: 21, 6
- L-isoleucine degradation II: 21, 6
- 4-oxopentanoate degradation: 21, 5
- Entner-Doudoroff pathway II (non-phosphorylative): 20, 6
- sucrose biosynthesis II: 20, 6
- formaldehyde assimilation II (assimilatory RuMP Cycle): 20, 4
- bacterial bioluminescence: 20, 1
- tRNA charging: 20, 22
- guanosine ribonucleotides de novo biosynthesis: 19, 4
- anaerobic energy metabolism (invertebrates, cytosol): 19, 5
- L-glutamine biosynthesis III: 19, 6
- ethanol degradation I: 19, 7
- L-methionine biosynthesis I: 19, 3
- L-methionine biosynthesis II (plants): 19, 2
- ethylbenzene degradation (anaerobic): 19, 4
- 4-ethylphenol degradation (anaerobic): 19, 4
- fatty acid beta-oxidation (peroxisome, yeast): 19, 4
- 10-cis-heptadecenoyl-CoA degradation (yeast): 19, 4
- 10-trans-heptadecenoyl-CoA degradation (reductase-dependent, yeast): 19, 4
- 10-trans-heptadecenoyl-CoA degradation (MFE-dependent, yeast): 19, 4
- 9-cis, 11-trans-octadecadienoyl-CoA degradation (isomerase-dependent, yeast): 19, 4
- jasmonic acid biosynthesis: 19, 4
- L-methionine degradation III: 18, 10
- pyruvate fermentation to ethanol II: 18, 10
- adenine and adenosine salvage III: 18, 4
- guanine and guanosine salvage: 18, 4
- TCA cycle II (plants and fungi): 18, 7
- TCA cycle III (animals): 18, 7
- phenylethylamine degradation I: 18, 1
- L-tryptophan degradation VI (via tryptamine): 18, 1
- melatonin degradation II: 18, 1
- TYR-DEG-4HPAC: 18, 1
- UTP and CTP de novo biosynthesis: 17, 4
- guanosine deoxyribonucleotides de novo biosynthesis I: 17, 1
- adenosine deoxyribonucleotides de novo biosynthesis: 17, 1
- acetaldehyde biosynthesis I: 17, 5
- L-valine degradation I: 17, 8
- L-isoleucine biosynthesis II: 16, 10
- L-isoleucine biosynthesis IV: 16, 10
- UTP and CTP dephosphorylation I: 16, 10
- ppGpp biosynthesis: 16, 2
- (S)-lactate fermentation to propanoate, acetate and hydrogen: 16, 9
- gallate degradation III (anaerobic): 16, 12
- TCA cycle VIII (Chlamydia): 16, 6
- PWY-8440: 16, 4
- pyrimidine deoxyribonucleotides dephosphorylation: 15, 1
- tunicamycin biosynthesis: 15, 1
- pyrimidine deoxyribonucleotide phosphorylation: 15, 2
- purine deoxyribonucleosides salvage: 15, 2
- glycogen degradation II: 15, 3
- seleno-amino acid biosynthesis (plants): 15, 4
- inosine 5'-phosphate degradation: 15, 6
- suberin monomers biosynthesis: 15, 0
- cutin biosynthesis: 15, 0
- stearate biosynthesis I (animals and fungi): 15, 0
- sporopollenin precursors biosynthesis: 15, 0
- NAD/NADP-NADH/NADPH cytosolic interconversion (yeast): 14, 2
- CMP phosphorylation: 14, 3
- purine nucleobases degradation II (anaerobic): 14, 9
- PEPTIDOGLYCANSYN-PWY2: 14, 12
- incomplete reductive TCA cycle: 14, 6
- starch biosynthesis: 14, 6
- folate transformations II: 14, 5
- oleate biosynthesis II (animals and fungi): 14, 0
- adenine and adenosine salvage I: 13, 4
- C4 photosynthetic carbon assimilation cycle, PEPCK type: 13, 6
- glucose and glucose-1-phosphate degradation: 13, 1
- UDP-N-acetyl-D-galactosamine biosynthesis II: 13, 7
- N10-formyl-tetrahydrofolate biosynthesis: 13, 4
- purine ribonucleosides degradation: 13, 3
- methylerythritol phosphate pathway I: 13, 6
- methylerythritol phosphate pathway II: 13, 6
- xanthine and xanthosine salvage: 13, 4
- nucleoside and nucleotide degradation (archaea): 13, 3
- guanosine nucleotides degradation III: 13, 5
- adenosine nucleotides degradation II: 13, 5
- C4 photosynthetic carbon assimilation cycle, NAD-ME type: 12, 6
- 4-aminobutanoate degradation V: 12, 14
- UDP-N-acetyl-D-glucosamine biosynthesis II: 12, 6
- starch degradation V: 12, 3
- salinosporamide A biosynthesis: 12, 3
- fatty acid biosynthesis initiation I: 12, 5
- pyruvate decarboxylation to acetyl CoA: 11, 13
- Rubisco shunt: 11, 3
- L-lysine fermentation to acetate and butanoate: 11, 23
- UMP biosynthesis II: 11, 7
- pyruvate fermentation to propanoate I: 11, 7
- D-galacturonate degradation I: 11, 8
- L-histidine biosynthesis: 11, 7
- L-leucine degradation I: 11, 8
- beta-alanine biosynthesis II: 11, 4
- succinate fermentation to butanoate: 11, 16
- mandelate degradation I: 11, 1
- 2,5-xylenol and 3,5-xylenol degradation: 11, 3
- arsenic detoxification (mammals): 11, 2
- adenine and adenosine salvage V: 11, 2
- fluoroacetate and fluorothreonine biosynthesis: 11, 2
- purine deoxyribonucleosides degradation II: 11, 2
- purine deoxyribonucleosides degradation I: 11, 2
- glycine biosynthesis II: 10, 12
- glycine cleavage: 10, 12
- 2-hydroxypenta-2,4-dienoate degradation: 10, 4
- reductive glycine pathway of autotrophic CO2 fixation: 10, 4
- L-citrulline biosynthesis: 10, 6
- UDP-N-acetylmuramoyl-pentapeptide biosynthesis II (lysine-containing): 10, 10
- UDP-N-acetylmuramoyl-pentapeptide biosynthesis I (meso-diaminopimelate containing): 10, 10
- sucrose degradation II (sucrose synthase): 10, 4
- L-arginine degradation X (arginine monooxygenase pathway): 10, 2
- indole-3-acetate biosynthesis II: 10, 2
- PWY-8086-GS: 10, 6
- formaldehyde assimilation I (serine pathway): 10, 4
- Calvin-Benson-Bassham cycle: 10, 7
- formaldehyde assimilation III (dihydroxyacetone cycle): 10, 7
- L-cysteine biosynthesis III (from L-homocysteine): 10, 3
- sucrose degradation V (sucrose alpha-glucosidase): 10, 5
- dTMP de novo biosynthesis (mitochondrial): 10, 3
- glycogen biosynthesis I (from ADP-D-Glucose): 10, 4
- L-leucine biosynthesis: 10, 6
- m-cresol degradation: 10, 2
- starch degradation I: 9, 1
- L-proline biosynthesis I: 9, 3
- L-arginine biosynthesis II (acetyl cycle): 9, 9
- trehalose degradation V: 9, 2
- UDP-N-acetyl-D-glucosamine biosynthesis I: 9, 5
- sucrose degradation IV (sucrose phosphorylase): 9, 3
- 3-hydroxypropanoate cycle: 9, 7
- starch degradation III: 9, 3
- pyrimidine deoxyribonucleosides degradation: 9, 3
- phosphatidylcholine biosynthesis II: 9, 2
- 4-chloronitrobenzene degradation: 9, 1
- PWY66-429: 9, 3
- pyruvate fermentation to (R)-acetoin I: 8, 5
- pyridine nucleotide cycling (plants): 8, 4
- D-galactose degradation I (Leloir pathway): 8, 2
- GDP-glucose biosynthesis: 8, 1
- sucrose degradation III (sucrose invertase): 8, 3
- indole-3-acetate biosynthesis III (bacteria): 8, 0
- indole-3-acetate biosynthesis IV (bacteria): 8, 0
- acrylonitrile degradation I: 8, 0
- glyoxylate cycle: 8, 2
- L-glutamate degradation II: 8, 5
- peptidoglycan recycling I: 8, 7
- PWY-8187: 8, 2
- UMP biosynthesis I: 8, 6
- UMP biosynthesis III: 8, 7
- UDP-N-acetylmuramoyl-pentapeptide biosynthesis III (meso-diaminopimelate containing): 8, 8
- hydrogen sulfide biosynthesis II (mammalian): 8, 3
- glucosylglycerol biosynthesis: 8, 3
- folate transformations I: 8, 4
- photorespiration II: 8, 3
- PHLOROGLUCINOL-DEG-PWY: 8, 7
- 1,3-dimethylbenzene degradation to 3-methylbenzoate: 8, 2
- 1,4-dimethylbenzene degradation to 4-methylbenzoate: 8, 2
- 3-chlorotoluene degradation II: 8, 2
- salicin biosynthesis: 8, 2
- toluene degradation to benzoate: 8, 2
- di-trans,poly-cis-undecaprenyl phosphate biosynthesis: 8, 1
- pyruvate fermentation to (R)-acetoin II: 7, 5
- pyruvate fermentation to (S)-acetoin: 7, 5
- glycolate and glyoxylate degradation I: 7, 3
- UTP and CTP dephosphorylation II: 7, 10
- NAD(P)/NADPH interconversion: 7, 1
- guanine and guanosine salvage II: 7, 2
- adenine salvage: 7, 2
- 2-oxoisovalerate decarboxylation to isobutanoyl-CoA: 7, 12
- 2-oxoglutarate decarboxylation to succinyl-CoA: 7, 12
- L-isoleucine biosynthesis V: 7, 2
- L-Ndelta-acetylornithine biosynthesis: 7, 4
- L-glutamate degradation XI (reductive Stickland reaction): 7, 8
- L-arginine biosynthesis III (via N-acetyl-L-citrulline): 7, 8
- L-aspartate degradation I: 7, 2
- L-aspartate biosynthesis: 7, 2
- L-aspartate degradation II: 7, 2
- sulfolactate degradation III: 7, 2
- (R)-cysteate degradation: 7, 2
- coenzyme M biosynthesis II: 7, 2
- L-lysine biosynthesis I: 7, 6
- L-lysine biosynthesis III: 7, 6
- THRBIOSYN-GS: 7, 4
- L-arginine degradation VI (arginase 2 pathway): 7, 2
- glucosinolate biosynthesis from homomethionine: 7, 2
- glucosinolate biosynthesis from phenylalanine: 7, 2
- glutathione-mediated detoxification I: 7, 2
- glucosinolate biosynthesis from tryptophan: 7, 2
- glutathione-mediated detoxification II: 7, 2
- glucosinolate biosynthesis from tyrosine: 7, 2
- felinine and 3-methyl-3-sulfanylbutan-1-ol biosynthesis: 7, 2
- S-(6-hydroxy-4-methylhexan-4-yl)-L-cysteinylglycine degradation: 7, 2
- glucosinolate biosynthesis from dihomomethionine: 7, 2
- glucosinolate biosynthesis from trihomomethionine: 7, 2
- glucosinolate biosynthesis from tetrahomomethionine: 7, 2
- glucosinolate biosynthesis from pentahomomethionine: 7, 2
- glucosinolate biosynthesis from hexahomomethionine: 7, 2
- photorespiration III: 7, 2
- glycogen biosynthesis III (from alpha-maltose 1-phosphate): 7, 2
- phosphatidylcholine biosynthesis I: 7, 2
- plasmalogen biosynthesis I (aerobic): 7, 2
- D-fructuronate degradation: 7, 7
- oleate biosynthesis I (plants): 7, 1
- acrylate degradation: 7, 2
- propanoyl-CoA degradation II: 7, 2
- flavonoid biosynthesis: 7, 1
- isoflavonoid biosynthesis I: 7, 1
- pinobanksin biosynthesis: 7, 1
- echinatin biosynthesis: 7, 1
- flavonoid biosynthesis (in equisetum): 7, 1
- naringenin biosynthesis (engineered): 7, 1
- flavonoid di-C-glucosylation: 7, 1
- QUERCETIN-ANAERO-DEG: 7, 1
- cob(II)yrinate a,c-diamide biosynthesis II (late cobalt incorporation): 7, 5
- cob(II)yrinate a,c-diamide biosynthesis I (early cobalt insertion): 7, 5
- adenosylcobinamide-GDP biosynthesis from cobyrinate a,c-diamide: 7, 3
- LNT-DEGRADATION: 7, 3
- tetrapyrrole biosynthesis I (from glutamate): 6, 6
- NAD salvage pathway I (PNC VI cycle): 6, 3
- NAD phosphorylation and transhydrogenation: 6, 1
- PWY-8148: 6, 1
- NAD phosphorylation and dephosphorylation: 6, 1
- glycine betaine degradation I: 6, 3
- ethylmalonyl-CoA pathway: 6, 7
- pyruvate fermentation to acetone: 6, 8
- UDP-alpha-D-glucose biosynthesis I: 6, 2
- trehalose degradation IV: 6, 1
- L-lysine biosynthesis II: 6, 5
- L-lysine biosynthesis VI: 6, 5
- L-cysteine biosynthesis I: 6, 4
- L-phenylalanine degradation VI (Stickland reaction): 6, 4
- pentose phosphate pathway (non-oxidative branch) II: 6, 6
- UDP-N-acetyl-D-galactosamine biosynthesis III: 6, 3
- tetrahydrofolate biosynthesis: 6, 1
- FOLATE-SYN-GS1: 6, 1
- uracil degradation I (reductive): 6, 2
- thymine degradation: 6, 2
- glycerol degradation III: 6, 6
- 4-deoxy-L-threo-hex-4-enopyranuronate degradation: 6, 3
- 3,6-anhydro-alpha-L-galactopyranose degradation: 6, 3
- N-acetylneuraminate and N-acetylmannosamine degradation II: 6, 2
- L-proline biosynthesis III: 6, 1
- benzoate biosynthesis II (CoA-independent, non-beta-oxidative): 6, 1
- D-phenylglycine degradation: 6, 1
- sorbitol biosynthesis II: 6, 1
- choline biosynthesis III: 6, 1
- estradiol biosynthesis I (via estrone): 6, 0
- toluene degradation II (aerobic) (via 4-methylcatechol): 6, 1
- adenosylcobinamideGDP salvage from cobinamide II: 6, 2
- acyl-[acyl-carrier protein] thioesterase pathway: 6, 1
- palmitoleate biosynthesis II (plants and bacteria): 6, 1
- mycobacterial sulfolipid biosynthesis: 6, 1
- succinate to cytochrome bo oxidase electron transfer: 6, 1
- NADH to fumarate electron transfer: 6, 1
- succinate to cytochrome bd oxidase electron transfer: 6, 1
- hydrogen to fumarate electron transfer: 6, 1
- glycerol-3-phosphate to fumarate electron transfer: 6, 1
- succinate to chytochrome c oxidase via cytochrome c6: 6, 1
- succinate to cytochrome c oxidase via plastocyanin: 6, 1
- succinate to plastoquinol oxidase: 6, 1
- aerobic respiration I (cytochrome c): 6, 1
- aerobic respiration III (alternative oxidase pathway): 6, 1
- aerobic respiration II (cytochrome c) (yeast): 6, 1
- poly(ribitol phosphate) wall teichoic acid biosynthesis I (B. subtilis): 5, 11
- poly(ribitol phosphate) wall teichoic acid biosynthesis II (S. aureus): 5, 11
- poly(3-O-beta-D-glucopyranosyl-N-acetylgalactosamine 1-phosphate) wall teichoic acid biosynthesis: 5, 11
- poly(glycerol phosphate) wall teichoic acid biosynthesis: 5, 11
- NAD salvage pathway II (PNC IV cycle): 5, 3
- adenosine ribonucleotides de novo biosynthesis: 5, 3
- urea cycle: 5, 6
- reductive monocarboxylic acid cycle: 5, 2
- chitin degradation to ethanol: 5, 3
- L-threonine degradation V: 5, 4
- glycine betaine degradation III: 5, 2
- 2'-deoxy-alpha-D-ribose 1-phosphate degradation: 5, 4
- lactate fermentation to acetate, CO2 and hydrogen (Desulfovibrionales): 5, 3
- cis-genanyl-CoA degradation: 5, 1
- mevalonate pathway II (archaea): 5, 7
- isopropanol biosynthesis (engineered): 5, 7
- isoprene biosynthesis II (engineered): 5, 7
- mevalonate pathway III (archaea): 5, 7
- mevalonate pathway IV (archaea): 5, 7
- PWY-8425: 5, 7
- mevalonate pathway I: 5, 7
- ammonia assimilation cycle III: 5, 3
- L-asparagine biosynthesis III (tRNA-dependent): 5, 5
- L-arginine biosynthesis IV (archaebacteria): 5, 6
- ARGSYN-SUCC-PWY: 5, 6
- S-methyl-5-thio-alpha-D-ribose 1-phosphate degradation II: 5, 4
- S-methyl-5-thio-alpha-D-ribose 1-phosphate degradation III: 5, 4
- L-phenylalanine degradation II (anaerobic): 5, 3
- L-tyrosine degradation V (Stickland reaction): 5, 4
- PWY-8017-2: 5, 4
- L-histidine degradation V: 5, 3
- L-lysine biosynthesis IV: 5, 3
- L-lysine biosynthesis V: 5, 3
- ethylene glycol biosynthesis (engineered): 5, 2
- chitin derivatives degradation: 5, 4
- GDP-mannose biosynthesis: 5, 3
- crotonyl-CoA/ethylmalonyl-CoA/hydroxybutyryl-CoA cycle (engineered): 5, 3
- PWY-8359: 5, 3
- 1,2-propanediol biosynthesis from lactate (engineered): 5, 5
- LWP-GS: 5, 3
- dTDP-L-rhamnose biosynthesis: 5, 1
- streptomycin biosynthesis: 5, 1
- CDP-6-deoxy-D-gulose biosynthesis: 5, 1
- Entner-Doudoroff shunt: 5, 4
- pyrimidine ribonucleosides salvage II: 5, 1
- L-threonine degradation III (to methylglyoxal): 5, 4
- glucose degradation (oxidative): 5, 0
- L-ascorbate biosynthesis IV (animals, D-glucuronate pathway): 5, 0
- L-ascorbate biosynthesis VI (engineered pathway): 5, 0
- PWY-8142: 5, 0
- D-glucarate degradation I: 5, 3
- methylglyoxal degradation VI: 5, 2
- pyrimidine ribonucleosides degradation: 5, 1
- pyrimidine deoxyribonucleosides salvage: 5, 1
- siroheme biosynthesis: 5, 2
- glyoxylate assimilation: 5, 6
- atrazine degradation I (aerobic): 5, 1
- peptidoglycan maturation (meso-diaminopimelate containing): 5, 2
- (aminomethyl)phosphonate degradation: 4, 3
- glyphosate degradation III: 4, 3
- superoxide radicals degradation: 4, 2
- PWY2: 4, 1
- ARGDEGRAD-PWY2: 4, 2
- S-adenosyl-L-methionine cycle II: 4, 1
- S-adenosyl-L-methionine salvage I: 4, 1
- PWY-6151-GS: 4, 1
- NAD salvage pathway V (PNC V cycle): 4, 2
- C4 photosynthetic carbon assimilation cycle, NADP-ME type: 4, 4
- L-threonine degradation I: 4, 7
- ketogenesis: 4, 6
- ammonia assimilation cycle II: 4, 3
- L-aspartate degradation II (aerobic): 4, 5
- L-aspartate degradation III (anaerobic): 4, 5
- PWY-8189: 4, 1
- mycolyl-arabinogalactan-peptidoglycan complex biosynthesis: 4, 2
- Salmonella enterica serotype O:54 O antigen biosynthesis: 4, 2
- Escherichia coli serotype O:85/Salmonella enterica serotype O:17 O antigen biosynthesis: 4, 2
- Escherichia coli serotype O:1B/Salmonella enterica serotype O:42 O antigen biosynthesis: 4, 2
- L-homoserine biosynthesis: 4, 3
- L-cysteine biosynthesis VII (from S-sulfo-L-cysteine): 4, 1
- L-methionine salvage from L-homocysteine: 4, 2
- seleno-amino acid detoxification and volatilization I: 4, 2
- seleno-amino acid detoxification and volatilization III: 4, 2
- L-methionine degradation II: 4, 2
- dimethyl sulfide biosynthesis from methionine: 4, 2
- L-phenylalanine biosynthesis I: 4, 3
- 4-hydroxybenzoate biosynthesis I (eukaryotes): 4, 3
- coenzyme B biosynthesis: 4, 1
- traumatin and (Z)-3-hexen-1-yl acetate biosynthesis: 4, 1
- erythritol biosynthesis I: 4, 1
- erythritol biosynthesis II: 4, 1
- N-acetylglucosamine degradation I: 4, 3
- D-sorbitol biosynthesis I: 4, 2
- 1,5-anhydrofructose degradation: 4, 2
- sucrose biosynthesis III: 4, 2
- formaldehyde oxidation I: 4, 2
- propanoyl CoA degradation I: 4, 1
- pyruvate fermentation to propanoate II (acrylate pathway): 4, 6
- photorespiration: 4, 2
- sedoheptulose bisphosphate bypass: 4, 3
- N-acetyl-D-galactosamine degradation: 4, 6
- D-galactosamine and N-acetyl-D-galactosamine degradation: 4, 6
- inosine-5'-phosphate biosynthesis I: 4, 3
- inosine-5'-phosphate biosynthesis III: 4, 3
- IMPSYN-HIGH-HCO3: 4, 3
- L-valine degradation III (oxidative Stickland reaction): 4, 2
- PWY-8184: 4, 2
- L-leucine degradation V (oxidative Stickland reaction): 4, 2
- mono-trans, poly-cis decaprenyl phosphate biosynthesis: 4, 2
- all-trans-farnesol biosynthesis: 4, 1
- bisabolene biosynthesis (engineered): 4, 1
- adenosine nucleotides degradation I: 4, 4
- beta-D-glucuronide and D-glucuronate degradation: 4, 1
- pectin degradation II: 4, 1
- chorismate biosynthesis from 3-dehydroquinate: 4, 3
- D-galactarate degradation I: 4, 5
- ethylene glycol degradation: 4, 1
- L-lactaldehyde degradation (anaerobic): 4, 1
- FUCDEGRA-NP: 4, 1
- pyridoxal 5'-phosphate biosynthesis I: 4, 3